Pathway: Metabolic pathways - Rhodococcus sp. JVH1 (part 6 of 9)
KEGG pathway rhoj01100
Organism: Rhodococcus sp. JVH1 (Prokaryotes > Bacteria > Actinomycetota > Rhodococcus)
Projected from a reference pathway through KEGG orthologs, so not all of it need apply to this organism.
Only part of this genome's gene assignments is listed here.

Further reactions:
* 3-Oxoadipyl-CoA <=> Succinyl-CoA. Succinyl-CoA + Acetyl-CoA <=> CoA + 3-Oxoadipyl-CoA (R00829, EC 2.3.1.16). Catalysed by acetyl-CoA acyltransferase: JVH1_16730.
* 3,4-Dihydroxy-L-phenylalanine <=> 4,5-seco-Dopa. 3,4-Dihydroxy-L-phenylalanine + Oxygen <=> 4,5-seco-Dopa (R08836, EC 1.13.11.-). Catalysed by 4,5-DOPA dioxygenase extradiol: JVH1_32645.
* L-Galactose <=> L-Galactono-1,4-lactone. L-Galactose + NAD+ <=> L-Galactono-1,4-lactone + NADH + H+ (R07675, EC 1.1.1.122). Catalysed by D-threo-aldose 1-dehydrogenase: JVH1_25250.
* Pyruvate <=> L-Alanine. L-Alanine + 2-Oxoglutarate <=> Pyruvate + L-Glutamate (R00258, EC 2.6.1.2). Catalysed by alanine-synthesizing transaminase: JVH1_09075.
* (6Z,9Z,12Z,15Z,18Z,21Z)-Tetracosahexaenoyl-CoA => (2E,6Z,9Z,12Z,15Z,18Z,21Z)-Tetracosaheptaenoyl-CoA. (6Z,9Z,12Z,15Z,18Z,21Z)-Tetracosahexaenoyl-CoA + Oxygen <=> (2E,6Z,9Z,12Z,15Z,18Z,21Z)-Tetracosaheptaenoyl-CoA + Hydrogen peroxide (R07934, EC 1.3.3.6). Catalysed by acyl-CoA oxidase: JVH1_27050.
* (6Z,9Z,12Z,15Z,18Z)-Tetracosapentaenoyl-CoA => (2E,6Z,9Z,12Z,15Z,18Z)-Tetracosahexaenoyl-CoA. (6Z,9Z,12Z,15Z,18Z)-Tetracosapentaenoyl-CoA + Oxygen <=> (2E,6Z,9Z,12Z,15Z,18Z)-Tetracosahexaenoyl-CoA + Hydrogen peroxide (R07950, EC 1.3.3.6). Catalysed by acyl-CoA oxidase: JVH1_27050.
* Anthraniloyl-CoA <=> 2-Methylquinolin-4-ol. Anthraniloyl-CoA + 2 Malonyl-CoA <=> 2-Methylquinolin-4-ol + 3 CO2 + 3 CoA (R12049, EC 2.3.1.-). Catalysed by acyl carrier protein: acpM (JVH1_31360), JVH1_37375.
* Indoleglycerol phosphate <=> Indole. Indoleglycerol phosphate <=> Indole + D-Glyceraldehyde 3-phosphate (R02340, EC 4.2.1.20). Catalysed by tryptophan synthase alpha chain: trpA; tryptophan synthase beta chain: JVH1_13710.
* Acetate <=> Acetyl-CoA. ATP + Acetate + CoA <=> AMP + Diphosphate + Acetyl-CoA (R00235, EC 6.2.1.1). Catalysed by acetyl-CoA synthetase: acsA (JVH1_37355).
* 10-Formyltetrahydrofolate <=> 5,10-Methenyltetrahydrofolate. 5,10-Methenyltetrahydrofolate + H2O <=> 10-Formyltetrahydrofolate + H+ (R01655, EC 3.5.4.9). Catalysed by methenyltetrahydrofolate cyclohydrolase: JVH1_28255.
* 5,10-Methylenetetrahydrofolate <=> 5-Methyltetrahydrofolate. 5-Methyltetrahydrofolate + NAD+ <=> 5,10-Methylenetetrahydrofolate + NADH + H+ (R07168, EC 1.5.1.54). Catalysed by methylenetetrahydrofolate reductase (NADH): metF (JVH1_32200).
* 2-Oxo-3-hydroxy-4-phosphobutanoate <=> O-Phospho-4-hydroxy-L-threonine. O-Phospho-4-hydroxy-L-threonine + 2-Oxoglutarate <=> 2-Oxo-3-hydroxy-4-phosphobutanoate + L-Glutamate (R05085, EC 2.6.1.52). Catalysed by phosphoserine aminotransferase: serC.
* Pyridoxine phosphate <=> Pyridoxal phosphate. Pyridoxine phosphate + Oxygen <=> Hydrogen peroxide + Pyridoxal phosphate (R00278, EC 1.4.3.5). Catalysed by pyridoxamine 5'-phosphate oxidase: JVH1_07885, pdxH (JVH1_11345).
* L-4-Hydroxyphenylglycine + L-Arginine + L-Serine <=> Nocardicin G. 5 ATP + 3 L-4-Hydroxyphenylglycine + L-Arginine + L-Serine + H2O <=> 5 AMP + 5 Diphosphate + Nocardicin G + L-4-Hydroxyphenylglycyl-L-arginine (R10880). Catalysed by MbtH protein: JVH1_12665.
* Pseudooxynicotine <=> 4-Oxo-1-(3-pyridyl)-1-butanone. Pseudooxynicotine + H2O + 2 Ferricytochrome c <=> 4-Oxo-1-(3-pyridyl)-1-butanone + Methylamine + 2 Ferrocytochrome c + 2 H+ (R10103, EC 1.4.2.3). Catalysed by pseudooxynicotine dehydrogenase: JVH1_17505.
* 5-Aminopentanal <=> 5-Aminopentanoate. 5-Aminopentanal + NAD+ + H2O <=> 5-Aminopentanoate + NADH + H+ (R12215, EC 1.2.1.19). Catalysed by aminobutyraldehyde dehydrogenase: JVH1_39625.
* Thiamin monophosphate <=> Thiamine. Thiamin monophosphate + H2O <=> Thiamine + Orthophosphate (R02135, EC 3.1.3.100). Catalysed by ribosome biogenesis GTPase / thiamine phosphate phosphatase: rsgA (JVH1_04620), rsgA (JVH1_15900).
* 2-trans,6-trans-Farnesal <=> Farnesoic acid. 2-trans,6-trans-Farnesal + NAD+ + H2O <=> Farnesoic acid + NADH + H+ (R08146, EC 1.2.1.3). Catalysed by aldehyde dehydrogenase (NAD+): JVH1_10395.
* 3-Ureidopropionate <=> beta-Alanine. 3-Ureidopropionate + H2O <=> beta-Alanine + CO2 + Ammonia (R00905, EC 3.5.1.6). Catalysed by beta-ureidopropionase / N-carbamoyl-L-amino-acid hydrolase: JVH1_22835.
* (R)-3-Ureidoisobutyrate <=> (R)-3-Amino-2-methylpropanoate. (R)-3-Ureidoisobutyrate + H2O <=> (R)-3-Amino-2-methylpropanoate + CO2 + Ammonia (R04666, EC 3.5.1.6). Catalysed by beta-ureidopropionase / N-carbamoyl-L-amino-acid hydrolase: JVH1_22835.
* Benzylsuccinate <=> Benzylsuccinyl-CoA. Benzylsuccinate + Succinyl-CoA <=> Benzylsuccinyl-CoA + Succinate (R05588, EC 2.8.3.15). Catalysed by benzylsuccinate CoA-transferase BbsF subunit: JVH1_42150.
* L-Threonine <=> 2-Oxobutanoate. L-Threonine <=> 2-Oxobutanoate + Ammonia (R00996, EC 4.3.1.19). Catalysed by threonine dehydratase: ilvA, JVH1_27555.
* S-Adenosyl-L-homocysteine <=> S-Ribosyl-L-homocysteine. S-Adenosyl-L-homocysteine + H2O <=> S-Ribosyl-L-homocysteine + Adenine (R00194, EC 3.2.2.9). Catalysed by adenosylhomocysteine nucleosidase: JVH1_04125.
* (2R)-O-Phospho-3-sulfolactate <=> (2R)-3-Sulfolactate. (2R)-O-Phospho-3-sulfolactate + H2O <=> (2R)-3-Sulfolactate + Orthophosphate (R05789, EC 3.1.3.71). Catalysed by 2-phosphosulfolactate phosphatase: JVH1_03085.
* (2R)-3-Sulfolactate <=> 3-Sulfopyruvate. (2R)-3-Sulfolactate + NAD+ <=> 3-Sulfopyruvate + NADH + H+ (R07136, EC 1.1.1.37). Catalysed by malate dehydrogenase: JVH1_05105.
* D-Fructuronate <=> D-Mannonate. D-Mannonate + NAD+ <=> D-Fructuronate + NADH + H+ (R02454, EC 1.1.1.57). Catalysed by fructuronate reductase: JVH1_23575.
* D-Mannonate <=> 2-Dehydro-3-deoxy-D-gluconate. D-Mannonate <=> 2-Dehydro-3-deoxy-D-gluconate + H2O (R05606, EC 4.2.1.8). Catalysed by mannonate dehydratase: manD (JVH1_23570).
* Sedoheptulose 7-phosphate <=> D-glycero-beta-D-manno-Heptose 7-phosphate (R05645, EC 5.3.1.28). Catalysed by D-sedoheptulose 7-phosphate isomerase: JVH1_13145.
* L-Tyrosine <=> 3-(4-Hydroxyphenyl)pyruvate. L-Tyrosine + 2-Oxoglutarate <=> 3-(4-Hydroxyphenyl)pyruvate + L-Glutamate (R00734, EC 2.6.1.9). Catalysed by histidinol-phosphate aminotransferase: hisC.
* 3-(4-Hydroxyphenyl)pyruvate <=> Homogentisate. 3-(4-Hydroxyphenyl)pyruvate + Oxygen <=> Homogentisate + CO2 (R02521, EC 1.13.11.27). Catalysed by 4-hydroxyphenylpyruvate dioxygenase: hppD (JVH1_21495).
* 4-Fumarylacetoacetate <=> Acetoacetate + Fumarate. Acetoacetate + Fumarate <=> 4-Fumarylacetoacetate + H2O (R01364, EC 3.7.1.2). Catalysed by fumarylacetoacetase: fahA (JVH1_25740).
* Propanoyl-CoA <=> Propenoyl-CoA. Propanoyl-CoA + Oxygen <=> Propenoyl-CoA + Hydrogen peroxide (R12356, EC 1.3.3.6). Catalysed by acyl-CoA oxidase: JVH1_27050.
* 3-Oxopropanoate <=> Acetyl-CoA. 3-Oxopropanoate + CoA + NAD+ <=> Acetyl-CoA + CO2 + NADH + H+ (R00705, EC 1.2.1.18, 1.2.1.27). Catalysed by malonate-semialdehyde dehydrogenase (acetylating) / methylmalonate-semialdehyde dehydrogenase: JVH1_13590.
* 3-Oxopropanoate <=> Acetyl-CoA. 3-Oxopropanoate + CoA + NADP+ <=> Acetyl-CoA + CO2 + NADPH + H+ (R00706, EC 1.2.1.18). Catalysed by malonate-semialdehyde dehydrogenase (acetylating) / methylmalonate-semialdehyde dehydrogenase: JVH1_13590.
* N-Acylsphingosine <=> Sphingosine. N-Acylsphingosine + H2O <=> Fatty acid + Sphingosine (R01494, EC 3.5.1.23). Catalysed by neutral ceramidase: JVH1_13330.
* Reduced FMN <=> FMN. Reduced FMN + NAD+ <=> FMN + NADH + H+ (R05705, EC 1.5.1.36). Catalysed by flavin reductase (NADH): hpaC (JVH1_22665).
* p-Cumate <=> cis-2,3-Dihydroxy-2,3-dihydro-p-cumate. p-Cumate + Oxygen + NADH + H+ <=> cis-2,3-Dihydroxy-2,3-dihydro-p-cumate + NAD+ (R05247, EC 1.14.12.25). Catalysed by p-cumate 2,3-dioxygenase subunit alpha: JVH1_23300; p-cumate 2,3-dioxygenase subunit beta: JVH1_23295.
* cis-2,3-Dihydroxy-2,3-dihydro-p-cumate <=> 2,3-Dihydroxy-p-cumate. cis-2,3-Dihydroxy-2,3-dihydro-p-cumate + NAD+ <=> 2,3-Dihydroxy-p-cumate + NADH + H+ (R05240, EC 1.3.1.58). Catalysed by 2,3-dihydroxy-2,3-dihydro-p-cumate dehydrogenase: JVH1_23285.
* Cyclohexane-1-carbonyl-CoA <=> Cyclohex-1-ene-1-carbonyl-CoA. Cyclohexane-1-carbonyl-CoA + Acceptor <=> Cyclohex-1-ene-1-carbonyl-CoA + Reduced acceptor (R05619, EC 1.3.-.-). Catalysed by cyclohexanecarboxyl-CoA dehydrogenase: JVH1_23345.
* 2-Oxocyclohexane-1-carbonyl-CoA <=> Pimeloyl-CoA. 2-Oxocyclohexane-1-carbonyl-CoA + H2O <=> Pimeloyl-CoA (R05592, EC 3.1.2.-). Catalysed by 2-ketocyclohexanecarboxyl-CoA hydrolase: JVH1_23170.
* Acetyl-CoA <=> Acetyl-[acyl-carrier protein]. Acetyl-CoA + Acyl-carrier protein <=> CoA + Acetyl-[acyl-carrier protein] (R01624, EC 2.3.1.-). Catalysed by fatty acid synthase, bacteria type: JVH1_30225.
* Acetoacetate <=> (R)-3-Hydroxybutanoate. (R)-3-Hydroxybutanoate + NAD+ <=> Acetoacetate + NADH + H+ (R01361, EC 1.1.1.30). Catalysed by 3-hydroxybutyrate dehydrogenase: JVH1_12385.
* 3-Aminopropanal <=> beta-Alanine. 3-Aminopropanal + NAD+ + H2O <=> beta-Alanine + NADH + H+ (R00904, EC 1.2.1.3, 1.2.1.5). Catalysed by aldehyde dehydrogenase (NAD+): JVH1_10395; aldehyde dehydrogenase (NAD(P)+): JVH1_28700.
* 8-Amino-7-(carboxyamino)nonanoate <=> Dethiobiotin. 8-Amino-7-(carboxyamino)nonanoate + ATP <=> Dethiobiotin + ADP + Orthophosphate (R12934, EC 6.3.3.3). Catalysed by dethiobiotin synthetase: bioD.
* D-Glucose 1-phosphate <=> CDP-glucose. CTP + D-Glucose 1-phosphate <=> Diphosphate + CDP-glucose (R00956, EC 2.7.7.33). Catalysed by glucose-1-phosphate cytidylyltransferase: JVH1_07645.
* gamma-L-Glutamylputrescine <=> gamma-Glutamyl-gamma-aminobutyraldehyde. gamma-L-Glutamylputrescine + H2O + Oxygen <=> gamma-Glutamyl-gamma-aminobutyraldehyde + Ammonia + Hydrogen peroxide (R07415, EC 1.4.3.-). Catalysed by gamma-glutamylputrescine oxidase: JVH1_20890.
* 6-Phospho-D-gluconate <=> 2-Dehydro-3-deoxy-6-phospho-D-gluconate. 6-Phospho-D-gluconate <=> 2-Dehydro-3-deoxy-6-phospho-D-gluconate + H2O (R02036, EC 4.2.1.12). Catalysed by phosphogluconate dehydratase: edd (JVH1_25440).
* (R)-2-Methylmalate <=> 2-Methylmaleate. (R)-2-Methylmalate <=> 2-Methylmaleate + H2O (R03896, EC 4.2.1.35). Catalysed by 3-isopropylmalate/(R)-2-methylmalate dehydratase large subunit: leuC; 3-isopropylmalate/(R)-2-methylmalate dehydratase small subunit: leuD.
* 2-Methylmaleate <=> D-erythro-3-Methylmalate. 2-Methylmaleate + H2O <=> D-erythro-3-Methylmalate (R03898, EC 4.2.1.35). Catalysed by 3-isopropylmalate/(R)-2-methylmalate dehydratase large subunit: leuC; 3-isopropylmalate/(R)-2-methylmalate dehydratase small subunit: leuD.
* Benzoyl-CoA <=> Cyclohexa-1,5-diene-1-carbonyl-CoA. Benzoyl-CoA + Reduced ferredoxin + 2 ATP + 2 H2O <=> Cyclohexa-1,5-diene-1-carbonyl-CoA + Oxidized ferredoxin + 2 Orthophosphate + 2 ADP (R02451, EC 1.3.7.8). Catalysed by benzoyl-CoA reductase subunit B: JVH1_22970.
* sn-Glycerol 3-phosphate <=> 1-Acyl-sn-glycerol 3-phosphate. sn-Glycerol 3-phosphate + Acyl-CoA <=> 1-Acyl-sn-glycerol 3-phosphate + CoA (R00851, EC 2.3.1.15). Catalysed by glycerol-3-phosphate O-acyltransferase: JVH1_08085.
* 1,2-Diacyl-sn-glycerol <=> Triacylglycerol. Triacylglycerol + CoA <=> 1,2-Diacyl-sn-glycerol + Acyl-CoA (R02251, EC 2.3.1.20). Catalysed by diacylglycerol O-acyltransferase / trehalose O-mycolyltransferase / mycolyltransferase Ag85: JVH1_16165.
* 2,5-Dioxopentanoate <=> 2-Oxoglutarate. 2,5-Dioxopentanoate + NADP+ + H2O <=> 2-Oxoglutarate + NADPH + H+ (R00264, EC 1.2.1.26, 1.2.1.3). Catalysed by aldehyde dehydrogenase (NAD+): JVH1_10395; 2,5-dioxopentanoate dehydrogenase: JVH1_17650.
* L-Lysine <=> N6-Hydroxy-L-lysine. L-Lysine + Oxygen + NADPH + H+ <=> N6-Hydroxy-L-lysine + NADP+ + H2O (R00448, EC 1.14.13.59). Catalysed by lysine N6-hydroxylase: JVH1_40830.
* Sedoheptulose 7-phosphate <=> D-glycero-alpha-D-manno-Heptose 7-phosphate (R09769, EC 5.3.1.28). Catalysed by D-sedoheptulose 7-phosphate isomerase: JVH1_13145.
* delta-Carotene <=> alpha-Carotene (R06962, EC 5.5.1.19). Catalysed by lycopene beta-cyclase: JVH1_00470.
* Prephenate <=> Phenylpyruvate. Prephenate <=> Phenylpyruvate + H2O + CO2 (R01373, EC 4.2.1.51). Catalysed by prephenate dehydratase: pheA (JVH1_16295).
* Phenylpyruvate <=> L-Phenylalanine. L-Phenylalanine + 2-Oxoglutarate <=> Phenylpyruvate + L-Glutamate (R00694, EC 2.6.1.9). Catalysed by histidinol-phosphate aminotransferase: hisC.
* Prephenate <=> 3-(4-Hydroxyphenyl)pyruvate. Prephenate + NAD+ <=> 3-(4-Hydroxyphenyl)pyruvate + CO2 + NADH + H+ (R01728, EC 1.3.1.12). Catalysed by prephenate dehydrogenase: JVH1_15705.
* Isocitrate <=> Citrate. Citrate <=> Isocitrate (R01324, EC 4.2.1.3). Catalysed by aconitate hydratase A / 2-methylisocitrate dehydratase: acnA.
* 1-Acylglycerol <=> Glycerol. 1-Acylglycerol + H2O <=> Glycerol + Fatty acid (R01351, EC 3.1.1.23). Catalysed by acylglycerol lipase: JVH1_25495.
* Phthalate <=> cis-4,5-Dihydroxycyclohexa-1(6),2-diene-1,2-dicarboxylate. Phthalate + Oxygen + NADH + H+ <=> cis-4,5-Dihydroxycyclohexa-1(6),2-diene-1,2-dicarboxylate + NAD+ (R03630, EC 1.14.12.7). Catalysed by phthalate 4,5-dioxygenase: JVH1_38360.
* 4,5-Dihydroxyphthalate <=> 3,4-Dihydroxybenzoate. 4,5-Dihydroxyphthalate <=> 3,4-Dihydroxybenzoate + CO2 (R01635, EC 4.1.1.55). Catalysed by 4,5-dihydroxyphthalate decarboxylase: JVH1_38365.
* L-Arogenate <=> L-Phenylalanine. L-Arogenate <=> L-Phenylalanine + H2O + CO2 (R00691, EC 4.2.1.51). Catalysed by prephenate dehydratase: pheA.
* L-Glutamate 5-semialdehyde <=> L-Glutamate. L-Glutamate 5-semialdehyde + NADP+ + H2O <=> L-Glutamate + NADPH + H+ (R13148, EC 1.2.1.88). Catalysed by 1-pyrroline-5-carboxylate dehydrogenase: pruA (JVH1_06575), pruA (JVH1_35760).
* O-Acetyl-L-serine + Hydrogen sulfide <=> L-Cysteine. O-Acetyl-L-serine + Hydrogen sulfide <=> L-Cysteine + Acetate (R00897, EC 2.5.1.47). Catalysed by cysteine synthase: JVH1_27150.
* Benzene <=> Phenol. Benzene + Oxygen + NADH + H+ <=> Phenol + NAD+ + H2O (R10042, EC 1.14.13.244). Catalysed by phenol/toluene 2-monooxygenase (NADH) P3/A3: isoA (JVH1_41535).
* Phenol <=> Catechol. Phenol + Oxygen + NADH + H+ <=> Catechol + NAD+ + H2O (R10043, EC 1.14.13.244). Catalysed by phenol/toluene 2-monooxygenase (NADH) P3/A3: isoA.
* Hexadecanoic acid <=> Palmitoyl-CoA. ATP + Hexadecanoic acid + CoA <=> AMP + Palmitoyl-CoA + Diphosphate (R01280, EC 6.2.1.3). Catalysed by long-chain-fatty-acid---CoA ligase: JVH1_23610, JVH1_29685, JVH1_38850.
* Ubiquinone + NADH + H+ => Ubiquinol + NAD+. Ubiquinone + NADH + H+ + 4 H+ <=> Ubiquinol + NAD+ + 4 H+ (R11945, EC 7.1.1.2). Catalysed by NADH-quinone oxidoreductase subunit A: JVH1_06790; NADH-quinone oxidoreductase subunit B: JVH1_06785; NADH-quinone oxidoreductase subunit C: JVH1_06775; NADH-quinone oxidoreductase subunit D: nuoD (JVH1_06770); NADH-quinone oxidoreductase subunit E: nuoE (JVH1_06765); NADH-quinone oxidoreductase subunit F: nuoF (JVH1_06760); NADH-quinone oxidoreductase subunit G: JVH1_06755; NADH-quinone oxidoreductase subunit H: nuoH (JVH1_06750); NADH-quinone oxidoreductase subunit I: nuoI (JVH1_06745); NADH-quinone oxidoreductase subunit J: JVH1_06740; NADH-quinone oxidoreductase subunit K: nuoK (JVH1_06735); NADH-quinone oxidoreductase subunit L: nuoL (JVH1_06730); NADH-quinone oxidoreductase subunit M: JVH1_06725; NADH-quinone oxidoreductase subunit N: nuoN (JVH1_06720).
* Anthranilate <=> Catechol. Anthranilate + Oxygen + NADH + H+ <=> Catechol + Ammonia + CO2 + NAD+ (R00823, EC 1.14.12.1). Catalysed by anthranilate 1,2-dioxygenase large subunit: JVH1_39345.
* Anthranilate <=> Catechol. Anthranilate + Oxygen + NADPH + H+ <=> Catechol + Ammonia + CO2 + NADP+ (R00825, EC 1.14.12.1). Catalysed by anthranilate 1,2-dioxygenase large subunit: JVH1_39345.
* D-Ribose 5-phosphate + D-Glyceraldehyde 3-phosphate + L-Glutamine <=> Pyridoxal phosphate. D-Ribose 5-phosphate + D-Glyceraldehyde 3-phosphate + L-Glutamine <=> Pyridoxal phosphate + L-Glutamate + 3 H2O + Orthophosphate (R10089, EC 4.3.3.6). Catalysed by pyridoxal 5'-phosphate synthase pdxS subunit: pdxS (JVH1_01555), pdxS (JVH1_18695); pyridoxal 5'-phosphate synthase pdxT subunit: pdxT (JVH1_01535).
* 2-Oxoadipate <=> Glutaryl-CoA. 2-Oxoadipate + CoA + NAD+ <=> Glutaryl-CoA + CO2 + NADH + H+ (R01933, EC 1.2.1.-). Catalysed by dihydrolipoyl dehydrogenase: lpdA; 2-oxoglutarate dehydrogenase E2 component (dihydrolipoamide succinyltransferase): JVH1_35175.
* 3-Dehydroshikimate <=> 3,4-Dihydroxybenzoate. 3-Dehydroshikimate <=> 3,4-Dihydroxybenzoate + H2O (R01627, EC 4.2.1.118). Catalysed by 3-dehydroshikimate dehydratase: JVH1_30510.
* Malonyl-[acyl-carrier protein] + Hexadecanoyl-[acp] <=> 3-Oxostearoyl-[acp]. Hexadecanoyl-[acp] + Malonyl-[acyl-carrier protein] <=> 3-Oxostearoyl-[acp] + Acyl-carrier protein + CO2 (R07762, EC 2.3.1.-). Catalysed by fatty acid synthase, bacteria type: JVH1_30225.
* 3-Oxostearoyl-[acp] <=> (3R)-3-Hydroxyoctadecanoyl-[acyl-carrier protein]. 3-Oxostearoyl-[acp] + NADPH + H+ <=> (3R)-3-Hydroxyoctadecanoyl-[acyl-carrier protein] + NADP+ (R07763, EC 1.1.1.100, 2.3.1.-). Catalysed by 3-oxoacyl-[acyl-carrier protein] reductase: JVH1_37605, JVH1_39300; fatty acid synthase, bacteria type: JVH1_30225.
* (3R)-3-Hydroxyoctadecanoyl-[acyl-carrier protein] <=> (2E)-Octadecenoyl-[acp]. (3R)-3-Hydroxyoctadecanoyl-[acyl-carrier protein] <=> (2E)-Octadecenoyl-[acp] + H2O (R07764, EC 2.3.1.-). Catalysed by fatty acid synthase, bacteria type: JVH1_30225.
* (2E)-Octadecenoyl-[acp] <=> Octadecanoyl-[acyl-carrier protein]. (2E)-Octadecenoyl-[acp] + NADH + H+ <=> Octadecanoyl-[acyl-carrier protein] + NAD+ (R07765, EC 2.3.1.-). Catalysed by fatty acid synthase, bacteria type: JVH1_30225.
* Retinol <=> Retinal. Retinol + NAD+ <=> Retinal + NADH + H+ (R02124, EC 1.1.1.1). Catalysed by alcohol dehydrogenase: JVH1_35260.
* CoA <=> Acyl-carrier protein. CoA + Apo-[acyl-carrier protein] <=> Adenosine 3',5'-bisphosphate + Acyl-carrier protein (R01625, EC 2.7.8.7). Catalysed by holo-[acyl-carrier protein] synthase: acpS (JVH1_07610), JVH1_30230; enterobactin synthetase component D / holo-[acyl-carrier protein] synthase: npt (JVH1_03120).
* Acyl-carrier protein <=> Pantetheine 4'-phosphate. Acyl-carrier protein + H2O <=> Pantetheine 4'-phosphate + Apo-[acyl-carrier protein] (R01623, EC 3.1.4.14). Catalysed by [acyl-carrier-protein] phosphodiesterase: JVH1_03125.
* Pantetheine 4'-phosphate <=> Dephospho-CoA. Dephospho-CoA + H2O <=> Pantetheine 4'-phosphate + AMP (R03036, EC 3.6.1.9). Catalysed by nucleoside triphosphate diphosphatase: JVH1_07575.
* Hexadecanoyl-[acp] <=> Hexadecenoyl-[acyl-carrier protein]. Hexadecanoyl-[acp] + 2 Reduced ferredoxin + Oxygen + 2 H+ <=> Hexadecenoyl-[acyl-carrier protein] + 2 Oxidized ferredoxin + 2 H2O (R08161, EC 1.14.19.2). Catalysed by acyl-[acyl-carrier protein] desaturase: JVH1_25990.
* Hexadecanoyl-[acp] <=> Palmitoyl-CoA. Hexadecanoyl-[acp] + CoA <=> Palmitoyl-CoA + Acyl-carrier protein (R10700, EC 2.3.1.-). Catalysed by fatty acid synthase, bacteria type: JVH1_30225.
* Acetoacetyl-CoA <=> Acetoacetate. Succinyl-CoA + Acetoacetate <=> Succinate + Acetoacetyl-CoA (R00410, EC 2.8.3.5). Catalysed by 3-oxoacid CoA-transferase subunit A: JVH1_17695.
* Acetoacetyl-CoA <=> Acetoacetate. ATP + Acetoacetate + CoA <=> AMP + Diphosphate + Acetoacetyl-CoA (R01357, EC 6.2.1.16). Catalysed by acetoacetyl-CoA synthetase: JVH1_05820, JVH1_35195.
* 3-Oxopropanoate <=> beta-Alanine. beta-Alanine + 2-Oxoglutarate <=> 3-Oxopropanoate + L-Glutamate (R00908, EC 2.6.1.19, 2.6.1.55). Catalysed by 4-aminobutyrate aminotransferase: JVH1_13610; 4-aminobutyrate aminotransferase / (S)-3-amino-2-methylpropionate transaminase / 5-aminovalerate transaminase: gabT; taurine---2-oxoglutarate transaminase: JVH1_13960.
* Propanoyl-CoA <=> Propanoyl phosphate. Propanoyl-CoA + Orthophosphate <=> Propanoyl phosphate + CoA (R00921, EC 2.3.1.8). Catalysed by phosphate acetyltransferase: JVH1_38800; phosphate acetyltransferase: pta.
* Propanoyl-CoA <=> 2-Methylacetoacetyl-CoA. Propanoyl-CoA + Acetyl-CoA <=> CoA + 2-Methylacetoacetyl-CoA (R00927, EC 2.3.1.16). Catalysed by acetyl-CoA acyltransferase: JVH1_16730.
* Propanoyl-CoA <=> Enzyme N6-(S-propyldihydrolipoyl)lysine. Propanoyl-CoA + Enzyme N6-(dihydrolipoyl)lysine <=> CoA + Enzyme N6-(S-propyldihydrolipoyl)lysine (R10998, EC 2.3.1.168). Catalysed by 2-oxoisovalerate dehydrogenase E2 component (dihydrolipoyl transacylase): JVH1_29450.
* Fumarate <=> L-Aspartate. L-Aspartate <=> Fumarate + Ammonia (R00490, EC 4.3.1.1). Catalysed by aspartate ammonia-lyase: JVH1_22275.
* L-Glutamate <=> L-Glutamine. L-Glutamine + H2O <=> L-Glutamate + Ammonia (R00256, EC 3.5.1.2, 6.3.5.5). Catalysed by glutaminase: glsA (JVH1_01770); carbamoyl-phosphate synthase large subunit: carB; carbamoyl-phosphate synthase small subunit: carA; phosphoribosylformylglycinamidine synthase subunit PurQ / glutaminase: purQ.
* L-Glutamate <=> D-Glutamate (R00260, EC 5.1.1.3). Catalysed by glutamate racemase: JVH1_06075.
* 2-Oxoglutarate <=> L-Glutamate. 2 L-Glutamate + NADP+ <=> L-Glutamine + 2-Oxoglutarate + NADPH + H+ (R00114, EC 1.4.1.13). Catalysed by glutamate synthase (NADPH) large chain: gltB, JVH1_28355.
* L-Glutamate <=> (S)-1-Pyrroline-5-carboxylate. (S)-1-Pyrroline-5-carboxylate + NAD+ + 2 H2O <=> L-Glutamate + NADH + H+ (R00707, EC 1.2.1.88). Catalysed by 1-pyrroline-5-carboxylate dehydrogenase: pruA.
* 2-Oxoglutarate <=> L-Glutamate. L-Glutamate + NAD+ + H2O <=> 2-Oxoglutarate + Ammonia + NADH + H+ (R00243, EC 1.4.1.3). Catalysed by glutamate dehydrogenase (NAD(P)+): JVH1_34940.
* Glyoxylate <=> 2-Hydroxy-3-oxopropanoate. 2 Glyoxylate <=> 2-Hydroxy-3-oxopropanoate + CO2 (R00013, EC 4.1.1.47). Catalysed by tartronate-semialdehyde synthase: gcl (JVH1_24295).
* 2-Hydroxy-3-oxopropanoate <=> 2-Dehydro-3-deoxy-D-glucarate. 2-Hydroxy-3-oxopropanoate + Pyruvate <=> 2-Dehydro-3-deoxy-D-glucarate (R03277, EC 4.1.2.20). Catalysed by 2-dehydro-3-deoxyglucarate aldolase: JVH1_35015.
* L-erythro-4-Hydroxyglutamate <=> L-1-Pyrroline-3-hydroxy-5-carboxylate. L-1-Pyrroline-3-hydroxy-5-carboxylate + NAD+ + 2 H2O <=> L-erythro-4-Hydroxyglutamate + NADH + H+ (R04444, EC 1.2.1.88). Catalysed by 1-pyrroline-5-carboxylate dehydrogenase: pruA.
* L-erythro-4-Hydroxyglutamate <=> L-1-Pyrroline-3-hydroxy-5-carboxylate. L-1-Pyrroline-3-hydroxy-5-carboxylate + NADP+ + 2 H2O <=> L-erythro-4-Hydroxyglutamate + NADPH + H+ (R04445, EC 1.2.1.88). Catalysed by 1-pyrroline-5-carboxylate dehydrogenase: pruA.
* L-erythro-4-Hydroxyglutamate <=> L-4-Hydroxyglutamate semialdehyde. L-erythro-4-Hydroxyglutamate + NADH + H+ <=> L-4-Hydroxyglutamate semialdehyde + NAD+ + H2O (R05051, EC 1.2.1.88). Catalysed by 1-pyrroline-5-carboxylate dehydrogenase: pruA.
* Glyoxylate <=> Glycolate. Glycolate + Acceptor <=> Glyoxylate + Reduced acceptor (R00476, EC 1.1.99.14). Catalysed by glycolate dehydrogenase FAD-linked subunit: JVH1_35595.
* Hydroxypyruvate <=> 2-Hydroxy-3-oxopropanoate (R01394, EC 5.3.1.22). Catalysed by hydroxypyruvate isomerase: JVH1_09955.
* L-Threonine <=> L-2-Amino-3-oxobutanoic acid. L-Threonine + NAD+ <=> L-2-Amino-3-oxobutanoic acid + NADH + H+ (R01465, EC 1.1.1.103). Catalysed by threonine 3-dehydrogenase: JVH1_20215.
* alpha-Aminopropiononitrile <=> Alanine. alpha-Aminopropiononitrile + 2 H2O <=> Alanine + Ammonia (R03542, EC 3.5.5.1). Catalysed by nitrilase: JVH1_37660.
* gamma-Amino-gamma-cyanobutanoate <=> Glutamate. gamma-Amino-gamma-cyanobutanoate + 2 H2O <=> Glutamate + Ammonia (R01887, EC 3.5.5.1). Catalysed by nitrilase: JVH1_37660.
* Pyruvate <=> (S)-Lactate. (S)-Lactate + 2 Ferricytochrome c <=> Pyruvate + 2 Ferrocytochrome c + 2 H+ (R00196, EC 1.1.2.3). Catalysed by L-lactate dehydrogenase (cytochrome): JVH1_33885.
* Acetate <=> Acetyl-CoA. ATP + Acetate + CoA <=> ADP + Acetyl-CoA + Orthophosphate (R00229, EC 6.2.1.13). Catalysed by acetate---CoA ligase (ADP-forming): JVH1_20100.
* Acetate <=> Acetyl adenylate. ATP + Acetate <=> Diphosphate + Acetyl adenylate (R00316, EC 6.2.1.1). Catalysed by acetyl-CoA synthetase: acsA.
* Acetyl adenylate <=> Acetyl-CoA. Acetyl adenylate + CoA <=> AMP + Acetyl-CoA (R00236, EC 6.2.1.1). Catalysed by acetyl-CoA synthetase: acsA.
* Acetaldehyde <=> Acetate. Acetaldehyde + NAD+ + H2O <=> Acetate + NADH + H+ (R00710, EC 1.2.1.3). Catalysed by aldehyde dehydrogenase (NAD+): JVH1_10395.
* Acetaldehyde <=> Acetate. Acetaldehyde + NADP+ + H2O <=> Acetate + NADPH + H+ (R00711, EC 1.2.1.5, 1.2.1.-). Catalysed by aldehyde dehydrogenase (NAD(P)+): JVH1_28700; aldehyde dehydrogenase: adh (JVH1_05915).
* (S)-Lactate <=> Lactoyl-CoA. Lactoyl-CoA + Propanoate <=> (S)-Lactate + Propanoyl-CoA (R01449, EC 2.8.3.1). Catalysed by propionate CoA-transferase: JVH1_25185.
* Acetyl phosphate <=> Acetate. Acetyl phosphate + H2O <=> Acetate + Orthophosphate (R00317, EC 3.6.1.7). Catalysed by acylphosphatase: JVH1_03655.
* Pyruvate <=> Acetyl-CoA. Pyruvate + CoA + NAD+ <=> Acetyl-CoA + CO2 + NADH + H+ (R00209, EC 1.2.1.104). Catalysed by pyruvate dehydrogenase E1 component subunit alpha: pdhA (JVH1_37360); pyruvate dehydrogenase E1 component subunit beta: JVH1_37365; pyruvate dehydrogenase E1 component: JVH1_20880, aceE (JVH1_24335); dihydrolipoyl dehydrogenase: lpdA; pyruvate dehydrogenase E2 component (dihydrolipoyllysine-residue acetyltransferase): sucB (JVH1_31970), JVH1_37370.
* Pyruvate <=> L-Cysteine. L-Cysteine + H2O <=> Hydrogen sulfide + Pyruvate + Ammonia (R00782, EC 4.4.1.1). Catalysed by cystathionine gamma-lyase: JVH1_03765.
* L-Cystine <=> Thiocysteine. L-Cystine + H2O <=> Pyruvate + Ammonia + Thiocysteine (R02408, EC 4.4.1.1). Catalysed by cystathionine gamma-lyase: JVH1_03765.
* D-Alanine <=> D-Alanyl-D-alanine. ATP + 2 D-Alanine <=> ADP + Orthophosphate + D-Alanyl-D-alanine (R01150, EC 6.3.2.4). Catalysed by D-alanine-D-alanine ligase: JVH1_03760.
* Pyruvate <=> Mercaptopyruvate. Mercaptopyruvate + Thioredoxin <=> Hydrogen sulfide + Pyruvate + Thioredoxin disulfide (R03105, EC 2.8.1.2). Catalysed by thiosulfate/3-mercaptopyruvate sulfurtransferase: JVH1_12000.
* Pyruvate <=> Acetate. Pyruvate + Ubiquinone + H2O <=> Acetate + Ubiquinol + CO2 (R03145, EC 1.2.5.1). Catalysed by pyruvate dehydrogenase (quinone): JVH1_32395.
* 3-Sulfino-L-alanine <=> Hypotaurine. 3-Sulfino-L-alanine <=> Hypotaurine + CO2 (R02466, EC 4.1.1.15). Catalysed by glutamate decarboxylase: JVH1_06250.
* Taurine <=> L-Cysteate. L-Cysteate <=> Taurine + CO2 (R01682, EC 4.1.1.15). Catalysed by glutamate decarboxylase: JVH1_06250.
* Taurine <=> Sulfoacetaldehyde. Taurine + 2-Oxoglutarate <=> Sulfoacetaldehyde + L-Glutamate (R01684, EC 2.6.1.55). Catalysed by taurine---2-oxoglutarate transaminase: JVH1_13960.
* Sulfoacetaldehyde <=> Acetyl phosphate. Sulfoacetaldehyde + Orthophosphate <=> Acetyl phosphate + Sulfite (R05651, EC 2.3.3.15). Catalysed by sulfoacetaldehyde acetyltransferase: xsc (JVH1_18720).
* Taurine <=> Sulfoacetaldehyde. Taurine + H2O + 2 Ferricytochrome c <=> Sulfoacetaldehyde + Ammonia + 2 Ferrocytochrome c + 2 H+ (R01685, EC 1.4.2.-). Catalysed by taurine dehydrogenase small subunit: JVH1_02595.
* Phosphoenolpyruvate <=> Pyruvate. Nucleoside triphosphate + Pyruvate <=> NDP + Phosphoenolpyruvate (R02320, EC 2.7.1.40). Catalysed by pyruvate kinase: pyk.
* Phosphoenolpyruvate <=> Enolpyruvoyl-2-diphospho-5'-guanosine. Phosphoenolpyruvate + GTP <=> Enolpyruvoyl-2-diphospho-5'-guanosine + Diphosphate (R12646, EC 2.7.7.105). Catalysed by 2-phospho-L-lactate/phosphoenolpyruvate guanylyltransferase: cofC.
* Enolpyruvoyl-2-diphospho-5'-guanosine <=> Dehydro coenzyme F420-0. Enolpyruvoyl-2-diphospho-5'-guanosine + 7,8-Didemethyl-8-hydroxy-5-deazariboflavin <=> GMP + Dehydro coenzyme F420-0 (R12648, EC 2.7.8.28). Catalysed by LPPG:FO 2-phospho-L-lactate transferase: cofD.
* Oxaloacetate <=> L-Aspartate. L-Aspartate + H2O + Oxygen <=> Oxaloacetate + Ammonia + Hydrogen peroxide (R00357, EC 1.4.3.16). Catalysed by L-aspartate oxidase: JVH1_32550.
* Oxaloacetate <=> Pyruvate. Oxaloacetate + 2 Sodium cation <=> Pyruvate + CO2 + 2 Sodium cation (R12212, EC 7.2.4.2). Catalysed by oxaloacetate decarboxylase (Na+ extruding) subunit alpha: JVH1_20800.
* 2-Oxoglutarate <=> Succinyl-CoA. 2-Oxoglutarate + CoA + NAD+ <=> Succinyl-CoA + CO2 + NADH + H+ (R08549, EC 1.2.1.105). Catalysed by dihydrolipoyl dehydrogenase: lpdA; 2-oxoglutarate dehydrogenase E2 component (dihydrolipoamide succinyltransferase): JVH1_35175; multifunctional 2-oxoglutarate metabolism enzyme: JVH1_06270.
* D-Glutamate <=> D-Glutamine. D-Glutamine + H2O <=> D-Glutamate + Ammonia (R01579, EC 3.5.1.2). Catalysed by glutaminase: glsA; phosphoribosylformylglycinamidine synthase subunit PurQ / glutaminase: purQ.
* (3S)-Citramalyl-CoA <=> (S)-2-Methylmalate. Succinyl-CoA + (S)-2-Methylmalate <=> Succinate + (3S)-Citramalyl-CoA (R03154, EC 2.8.3.22). Catalysed by itaconate CoA-transferase: JVH1_20250, JVH1_25870.
* Lanosterol <=> 4,4-Dimethyl-5alpha-cholesta-8,14,24-trien-3beta-ol. Lanosterol + 6 Reduced ferredoxin + 6 H+ + 3 Oxygen <=> 4,4-Dimethyl-5alpha-cholesta-8,14,24-trien-3beta-ol + Formate + 6 Oxidized ferredoxin + 4 H2O (R12323, EC 1.14.15.36). Catalysed by sterol 14alpha-demethylase: JVH1_12895.
* 2-Hydroxy-2,4-pentadienoate <=> 2-Hydroxy-6-oxonona-2,4-diene-1,9-dioate. 2-Hydroxy-2,4-pentadienoate + Succinate <=> 2-Hydroxy-6-oxonona-2,4-diene-1,9-dioate + H2O (R02603, EC 3.7.1.14). Catalysed by 2-hydroxy-6-oxonona-2,4-dienedioate hydrolase: JVH1_35290, JVH1_41820.
* 2-Hydroxy-2,4-pentadienoate <=> 2-Hydroxy-6-oxoocta-2,4,7-trienoate. 2-Hydroxy-6-oxoocta-2,4,7-trienoate + H2O <=> 2-Hydroxy-2,4-pentadienoate + Acrylic acid (R05362, EC 3.7.1.9). Catalysed by 2-hydroxymuconate-semialdehyde hydrolase: JVH1_19070.
* 2-Hydroxy-6-oxoocta-2,4,7-trienoate <=> 3-Vinylcatechol. 3-Vinylcatechol + Oxygen <=> 2-Hydroxy-6-oxoocta-2,4,7-trienoate (R05404, EC 1.13.11.2). Catalysed by catechol 2,3-dioxygenase: JVH1_19065.
* 2-Methylpropanoyl-CoA <=> 2-Methylprop-2-enoyl-CoA. 2-Methylpropanoyl-CoA + Acceptor <=> 2-Methylprop-2-enoyl-CoA + Reduced acceptor (R02661, EC 1.3.8.5, 1.3.8.7). Catalysed by acyl-CoA dehydrogenase: JVH1_03225, JVH1_06860, JVH1_12480, JVH1_25605, JVH1_40275, JVH1_42185; short-chain 2-methylacyl-CoA dehydrogenase: JVH1_05835.
* (S)-3-Hydroxyisobutyrate <=> (S)-Methylmalonate semialdehyde. (S)-3-Hydroxyisobutyrate + NAD+ <=> (S)-Methylmalonate semialdehyde + NADH + H+ (R05066, EC 1.1.1.31). Catalysed by 3-hydroxyisobutyrate dehydrogenase: mmsB (JVH1_01045).
* (S)-Methylmalonate semialdehyde <=> Propanoyl-CoA. (S)-Methylmalonate semialdehyde + CoA + NAD+ <=> Propanoyl-CoA + CO2 + NADH + H+ (R00935, EC 1.2.1.27). Catalysed by malonate-semialdehyde dehydrogenase (acetylating) / methylmalonate-semialdehyde dehydrogenase: JVH1_13590.
